AGORA2 Klebsiella pneumoniae VAKPC254: Others
Organism: Klebsiella pneumoniae VAKPC254
5 reactions and 11 genes.
Reactions are grouped by the subsystem they have in other AGORA2 strains.

1. 2,3-dihydroxybenzoate adenylate synthase, EC 2.7.7.58
   2,3-Dihydroxybenzoate + ATP + H+ => (2,3-Dihydroxybenzoyl)adenylate + Diphosphate  (cytoplasm)
   Genes: HK37_RS25620

2. Malonate decarboxylase, EC 4.1.1.89
   Malonate + H+ => Acetate + CO2  (cytoplasm)
   Genes: unknown gene and HK37_RS13020 and (WP_002888347.1 or WP_004152239.1) and HK37_RS13010 and HK37_RS13015 and HK37_RS13000 and unknown gene

3. NADPH protein-disulfide oxidoreductase
   NADP+ + Protein dithiol <=> H+ + NADPH + Protein disulfide  (cytoplasm)
   Genes: HK37_RS17590

4. triphosphoribosyl-dephospho-CoA synthase
   ATP + Dephospho-CoA + H+ <=> Adenine + 2-(5-triphosphoribosyl)-3-dephospho-CoA  (cytoplasm)
   Genes: WP_002913827.1 or HK37_RS13840

5. Peptide-methionine thioredoxin-disulfide S-oxidoreductase
   H2O + Peptide-L-methionine + Oxidized thioredoxin <=> Peptide-L-methionine (R)-S-oxide + Reduced thioredoxin  (cytoplasm)
   Genes: HK37_RS20995